Lysine degradation in Mycolicibacterium neoaurum
Subsystem of 1795.26 (emmamglass/ProbioticsAndWomensHealth), a genome-scale metabolic model of Mycolicibacterium neoaurum. It holds 6 reactions and 16 genes.
The model file names no subsystems; reactions are grouped by the subsystem or pathway that their identifiers have in BiGG, VMH, KEGG or MetaCyc, so a group may be only a fragment of its pathway.
Gene identifiers with a prefix, such as myn:MyAD_22115, appear to be sequence matches in KEGG and can belong to other species.

- 5-Oxopentanoate + H2O + NAD <=> Glutarate + NADH + 2 H+ in the cytosol. glutarate-semialdehyde:NAD+ oxidoreductase (EC 1.2.1.20), encoded by myn:MyAD_22115 or hdl:HALDL1_15620 or myn:MyAD_21345.
- 2,5-Diaminohexanoate + H2O + NAD <=> 2-Amino-5-oxohexanoate + NADH + NH3 + H+ in the cytosol. 2,5-Diaminohexanoate:NAD+ oxidoreductase (deaminating) (EC 1.4.1.12), encoded by actw:F7P10_09665 or myn:MyAD_02990 or myn:MyAD_15040 or mmc:Mmcs_4914 or myn:MyAD_18045 or myn:MyAD_18695 or myn:MyAD_21230 or myn:MyAD_22260 or mdu:MDUV_00200.
- H2O + NADP + 2,5-Diaminohexanoate <=> NADPH + NH3 + H+ + 2-Amino-5-oxohexanoate in the cytosol. 2,5-Diaminohexanoate:NADP+ oxidoreductase (deaminating) (EC 1.4.1.12), encoded by actw:F7P10_09665 or myn:MyAD_02990 or myn:MyAD_15040 or mmc:Mmcs_4914 or myn:MyAD_18045 or myn:MyAD_18695 or myn:MyAD_21230 or myn:MyAD_22260 or mdu:MDUV_00200.
- L-Lysine + NADPH + O2 => N6-Hydroxy-L-lysine + H2O + NADP in the cytosol. L-lysine 6-monooxygenase (NADPH) (EC 1.14.13.59), encoded by rpha:AMC79_PD00672 or spoi:IMCC21906_00377.
- Acetyl-CoA + N6-Hydroxy-L-lysine => N6-Acetyl-N6-hydroxylysine + CoA in the cytosol. Acetyl-CoA:N6-hydroxy-L-lysine 6-acetyltransferase (EC 2.3.1.102), encoded by srn:A4G23_04769.
- gamma-butyrobetaine + O2 + 2-Oxoglutarate => D-Carnitine + CO2 + Succinate in the cytosol. 4-Trimethylammoniobutanoate,2-oxoglutarate:oxygen oxidoreductase (3-hydroxylating) (EC 1.14.11.1), encoded by kal:KALB_3391.

Genes: myn:MyAD_22115, hdl:HALDL1_15620, myn:MyAD_21345, actw:F7P10_09665, myn:MyAD_02990, myn:MyAD_15040, mmc:Mmcs_4914, myn:MyAD_18045, myn:MyAD_18695, myn:MyAD_21230, myn:MyAD_22260, mdu:MDUV_00200, rpha:AMC79_PD00672, spoi:IMCC21906_00377, srn:A4G23_04769, kal:KALB_3391